Two-component system - Mannheimia haemolytica D171
KEGG pathway mham02020
Organism: Mannheimia haemolytica D171 (Prokaryotes > Bacteria > other Gammaproteobacteria > Mannheimia)
The steps and any description are KEGG's general ones. This genome's genes are matched to them by orthology.
Class: Environmental Information Processing > Signal transduction

Two-component signal transduction systems enable bacteria to sense, respond, and adapt to changes in their environment or in their intracellular state. Each two-component system consists of a sensor protein-histidine kinase (HK) and a response regulator (RR). In the prototypical two-component pathway, the sensor HK phosphorylates its own conserved His residue in response to a signal(s) in the environment. Subsequently, the phosphoryl group of HK is transferred onto a specific Asp residue on the RR. The activated RR can then effect changes in cellular physiology, often by regulating gene expression. Two-component pathways thus often enable cells to sense and respond to stimuli by inducing changes in transcription.

Interactions and regulation (reference wiring, genes placed by orthology)
Orthophosphate is linked to J450_01130 [phoR] (relation type not given).
J450_01130 [phoR] activates J450_01125 [phoB] by phosphorylation.

Genes
J450_01130: ATPase [K07636; EC 2.7.13.3]
J450_01125: PhoB family transcriptional regulator [K07657]
J450_01105: phosphate ABC transporter substrate-binding protein [K02040]
J450_07775: pentahemic [K03532]
